One subsystem of NT5051 (franciscozorrilla/melanie_screen_GEMs), a genome-scale metabolic model of an organism or community that the file does not name: 3 reactions and 3 genes.
The model file names no subsystems; reactions are grouped by the subsystem or pathway that their identifiers have in BiGG, VMH, KEGG or MetaCyc, so a group may be only a fragment of its pathway.

1. HPA permease
   H+ [periplasm] + 3 Hydroxyphenylacetic acid [periplasm] → H+ [cytosol] + 3 Hydroxyphenylacetic acid [cytosol]
   Genes: NZ_JAHOKL010000011_1_51

2. HPA monooxygenase, EC 1.14.14.9
   H+ + Nicotinamide adenine dinucleotide - reduced + O2 + 3 Hydroxyphenylacetic acid → H2O + Nicotinamide adenine dinucleotide + 3-4-Dihydroxyphenylacetate  (cytosol)
   Genes: NZ_JAHOKL010000010_1_44

3. Phenylacetic acid transport via outer membrane porin
   Phenylacetic acid [extracellular space] ⇌ Phenylacetic acid [periplasm]
   Genes: NZ_JAHOKL010000001_1_254

Genes: NZ_JAHOKL010000011_1_51, NZ_JAHOKL010000010_1_44, NZ_JAHOKL010000001_1_254

Subsystem: Aromatic Acid Breakdown